Pantothenate and CoA biosynthesis - Shewanella sp. H8
KEGG pathway sheh00770
Organism: Shewanella sp. H8 (Prokaryotes > Bacteria > other Gammaproteobacteria > Shewanella)
The steps and any description are KEGG's general ones. This genome's genes are matched to them by orthology.
Class: Metabolism > Metabolism of cofactors and vitamins

Coenzyme A biosynthesis, pantothenate => CoA (module M00120, complete in this genome):
(1) Pantothenate => D-4'-Phosphopantothenate. ATP + Pantothenate <=> ADP + D-4'-Phosphopantothenate (R03018, EC 2.7.1.33). Catalysed by type I pantothenate kinase: coaA (ABIS04_18695).
(2) D-4'-Phosphopantothenate => (R)-4'-Phosphopantothenoyl-L-cysteine. CTP + D-4'-Phosphopantothenate + L-Cysteine <=> CMP + Diphosphate + (R)-4'-Phosphopantothenoyl-L-cysteine (R04231, EC 6.3.2.5). Catalysed by phosphopantothenoylcysteine decarboxylase / phosphopantothenate---cysteine ligase: coaBC (ABIS04_00480).
(3) (R)-4'-Phosphopantothenoyl-L-cysteine => Pantetheine 4'-phosphate. (R)-4'-Phosphopantothenoyl-L-cysteine <=> Pantetheine 4'-phosphate + CO2 (R03269, EC 4.1.1.36). Catalysed by phosphopantothenoylcysteine decarboxylase / phosphopantothenate---cysteine ligase: coaBC.
(4) Pantetheine 4'-phosphate <=> Dephospho-CoA. ATP + Pantetheine 4'-phosphate <=> Diphosphate + Dephospho-CoA (R03035, EC 2.7.7.3). Catalysed by pantetheine-phosphate adenylyltransferase: coaD (ABIS04_19065).
(5) Dephospho-CoA => CoA. ATP + Dephospho-CoA <=> ADP + CoA (R00130, EC 2.7.1.24). Catalysed by dephospho-CoA kinase: coaE (ABIS04_18180).

Pantothenate biosynthesis, valine/L-aspartate => pantothenate (module M00119, partly present):
(1) L-Valine <=> 3-Methyl-2-oxobutanoic acid. L-Valine + 2-Oxoglutarate <=> 3-Methyl-2-oxobutanoic acid + L-Glutamate (R01214, EC 2.6.1.42). Catalysed by branched-chain amino acid aminotransferase: ABIS04_01890.
(2) 3-Methyl-2-oxobutanoic acid => 2-Dehydropantoate. 5,10-Methylenetetrahydrofolate + 3-Methyl-2-oxobutanoic acid + H2O <=> Tetrahydrofolate + 2-Dehydropantoate (R01226, EC 2.1.2.11). Catalysed by 3-methyl-2-oxobutanoate hydroxymethyltransferase: panB (ABIS04_15860).
(3) 2-Dehydropantoate <=> (R)-Pantoate. (R)-Pantoate + NADP+ <=> 2-Dehydropantoate + NADPH + H+ (R02472, EC 1.1.1.169). Catalysed by 2-dehydropantoate 2-reductase: ABIS04_03930, ABIS04_15090.
(4) New starting compound: L-Aspartate => beta-Alanine. L-Aspartate <=> beta-Alanine + CO2 (R00489, EC 4.1.1.11). Catalysed by aspartate 1-decarboxylase: panP (ABIS04_06355).
(5) (R)-Pantoate + beta-Alanine => Pantothenate. ATP + (R)-Pantoate + beta-Alanine <=> AMP + Diphosphate + Pantothenate (R02473, EC 6.3.2.1). Catalysed by pantoate--beta-alanine ligase: panC (ABIS04_15865).

Further reactions:
  Pantetheine 4'-phosphate <=> Dephospho-CoA. Dephospho-CoA + H2O <=> Pantetheine 4'-phosphate + AMP (R03036, EC 3.6.1.9). Catalysed by nucleoside triphosphate diphosphatase: mazG (ABIS04_13965).
  CoA + Apo-[acyl-carrier protein] => Acyl-carrier protein + Adenosine 3',5'-bisphosphate. CoA + Apo-[acyl-carrier protein] <=> Adenosine 3',5'-bisphosphate + Acyl-carrier protein (R01625, EC 2.7.8.7, 2.7.8.-). Catalysed by holo-[acyl-carrier protein] synthase: acpS (ABIS04_04870); 4'-phosphopantetheinyl transferase: ABIS04_12850.
  Acyl-carrier protein => Pantetheine 4'-phosphate + Apo-[acyl-carrier protein]. Acyl-carrier protein + H2O <=> Pantetheine 4'-phosphate + Apo-[acyl-carrier protein] (R01623, EC 3.1.4.14). Catalysed by acyl carrier protein phosphodiesterase: ABIS04_05995.
  Pyruvate => (S)-2-Acetolactate. (S)-2-Acetolactate + CO2 <=> 2 Pyruvate (R00226, EC 2.2.1.6). Catalysed by acetolactate synthase I/II/III large subunit: ilvG (ABIS04_01930), ABIS04_07895; acetolactate synthase I/III small subunit: ilvN (ABIS04_07890); acetolactate synthase II small subunit: ilvM (ABIS04_01935).
  (S)-2-Acetolactate => (R)-2,3-Dihydroxy-3-methylbutanoate. (R)-2,3-Dihydroxy-3-methylbutanoate + NADP+ <=> (S)-2-Acetolactate + NADPH + H+ (R04439, EC 1.1.1.86). Catalysed by ketol-acid reductoisomerase: ilvC (ABIS04_01925).
  (R)-2,3-Dihydroxy-3-methylbutanoate => 3-Methyl-2-oxobutanoic acid. (R)-2,3-Dihydroxy-3-methylbutanoate <=> 3-Methyl-2-oxobutanoic acid + H2O (R04441, EC 4.2.1.9). Catalysed by dihydroxy-acid dehydratase: ilvD (ABIS04_01940).
  Pantetheine => Pantetheine 4'-phosphate. ATP + Pantetheine <=> ADP + Pantetheine 4'-phosphate (R02971, EC 2.7.1.33). Catalysed by type I pantothenate kinase: coaA.
  N-((R)-Pantothenoyl)-L-cysteine => (R)-4'-Phosphopantothenoyl-L-cysteine. ATP + N-((R)-Pantothenoyl)-L-cysteine <=> ADP + (R)-4'-Phosphopantothenoyl-L-cysteine (R04391, EC 2.7.1.33). Catalysed by type I pantothenate kinase: coaA.

Modules complete in this genome:
  Valine/isoleucine biosynthesis, pyruvate => valine / 2-oxobutanoate => isoleucine (M00019)
  Coenzyme A biosynthesis, pantothenate => CoA (M00120)
